One subsystem of Path2Models BMID000000140249, a genome-scale metabolic model of Granulicella mallensis (strain ATCC BAA-1857 / DSM 23137 / MP5ACTX8): 9 reactions and 11 genes.
The model assigns no subsystems; reactions are grouped by the KEGG pathway of their KEGG reaction, so a group may be only a fragment of its pathway. Arrows are two-way because the pipeline did not curate directions.

reaction | equation | compartment | EC | gene rule | PMID
glycine oxidase | 2-iminoacetate ⇌ glycine | intracellular | 1.4.3.19 | AciX8_2752 | -
L-cysteine:[ThiI] sulfurtransferase | L-cysteine zwitterion + [Enzyme]-cysteine ⇌ L-alanine zwitterion + [Enzyme]-S-sulfanylcysteine | intracellular | 2.8.1.7 | AciX8_0501 or AciX8_1440 or AciX8_2757 or AciX8_3987 | -
ATP:4-amino-2-methyl-5-phosphomethylpyrimidine phosphotransferase | 2-Methyl-4-amino-5-hydroxymethylpyrimidine diphosphate + ADP ⇌ ATP + 4-amino-2-methyl-5-phosphonatomethylpyrimidine(2-) | intracellular | 2.7.4.7 | AciX8_2443 | -
ATP:4-amino-5-hydroxymethyl-2-methylpyrimidine 5-phosphotransferase | H(+) + ADP + 4-amino-2-methyl-5-phosphonatomethylpyrimidine(2-) ⇌ ATP + 4-amino-5-hydroxymethyl-2-methylpyrimidine | intracellular | 2.7.1.49 | AciX8_2443 | -
R03472 | 4-amino-5-hydroxymethyl-2-methylpyrimidine ⇌ 5-amino-1-(5-phosphonato-D-ribosyl)imidazol-3-ium | intracellular | - | AciX8_1888 | -
2-methyl-4-amino-5-hydroxymethylpyrimidine-diphosphate:4-methyl-5-(2-phosphoethyl)-thiazole 2-methyl-4-aminopyridine-5-methenyltransferase | H(+) + 2-Methyl-4-amino-5-hydroxymethylpyrimidine diphosphate + 4-methyl-5-(2-phosphonatooxyethyl)thiazole(2-) ⇌ diphosphate(3-) + thiamine(1+) monophosphate(2-) | intracellular | 2.5.1.3 | AciX8_1564 or AciX8_4353 | -
ATP:thiamin-phosphate phosphotransferase | ATP + thiamine(1+) monophosphate(2-) ⇌ ADP + Thiamine diphosphate | intracellular | 2.7.4.16 | AciX8_0737 | -
Thiamin diphosphate phosphohydrolase | H2O + Thiamine diphosphate ⇌ H(+) + thiamine(1+) monophosphate(2-) + phosphate | intracellular | 3.6.1.15 | AciX8_0737 | -
1-Deoxy-D-xylulose-5-phosphate pyruvate-lyase (carboxylating) | H(+) + pyruvate + D-glyceraldehyde 3-phosphate ⇌ CO(2) + 1-deoxy-D-xylulose 5-phosphate(2-) | intracellular | 2.2.1.7 | AciX8_3892 | -

Subsystem: Thiamine metabolism